Sphingolipid metabolism in Escherichia coli 1827 70
Subsystem of AGORA2 Escherichia coli 1827 70, a genome-scale metabolic model of Escherichia coli 1827 70, version 2.01. It holds 6 reactions and 5 genes.

1. beta-D-Galactosyl-1,4-beta-D-glucosylceramide galactohydrolase
   beta-D-Galactosyl-1,4-beta-D-glucosylceramide + H2O <=> D-Galactose + D-glucosyl-N-acylsphingosine  (cytosol)
   Genes: EC182770_RS04710 or WP_000177928.1

2. beta-D-Galactosyl-1,4-beta-D-glucosylceramide galactohydrolase
   beta-D-Galactosyl-1,4-beta-D-glucosylceramide + H2O <=> beta D-Galactose + D-glucosyl-N-acylsphingosine  (cytosol)
   Genes: EC182770_RS04710 or WP_000177928.1

3. Serine C-Palmitoyltransferase, EC 2.3.1.50
   H+ + Palmitoyl-CoA (n-C16:0CoA) + L-serine => (2S)-1-hydroxy-3-oxooctadecan-2-aminium + CO2 + CoA  (cytosol)
   Genes: WP_000184884.1

4. Sphingomyelin Synthase (Homo Sapiens)
   N-acylsphingosine + Phosphatidylcholine => diglyceride + sphingomyelin betaine  (cytosol)
   Genes: WP_000461657.1

5. S-Adenosyl-L-Methionine:Methylethanolamine Phosphate N-Methyltransferase, EC 2.1.1.103
   N-methylethanolaminium phosphate(1-) + S-Adenosyl-L-methionine <=> Phosphodimethylethanolamine + S-Adenosyl-L-homocysteine + 2 H+  (cytosol)
   Genes: WP_000139047.1

6. S-Adenosyl-L-Methionine:Phosphodimethylethanolamine N-Methyltransferase, EC 2.1.1.103
   Phosphodimethylethanolamine + S-Adenosyl-L-methionine <=> S-Adenosyl-L-homocysteine + choline phosphate(1-)  (cytosol)
   Genes: WP_000139047.1

Genes: EC182770_RS04710, WP_000177928.1, WP_000184884.1, WP_000461657.1, WP_000139047.1